One subsystem of plastidial_model_duplicated_restricted_media_noATP_UB_5_21d_sbicolor_thylakoid (samseaver/omic_amn_mm), a genome-scale metabolic model of an organism or community that the file does not name: 6 reactions.
The model file names no subsystems; reactions are grouped by the subsystem or pathway that their identifiers have in BiGG, VMH, KEGG or MetaCyc, so a group may be only a fragment of its pathway.

reaction | equation | compartment | EC | gene rule | PMID
L-Malate glyoxylate-lyase (CoA-acetylating) | Acetyl-CoA + Glyoxalate + H2O => CoA + L-Malate + H+ | cytosol | 2.3.3.9, 4.1.3.2 | - | -
ATP:pyruvate,orthophosphate phosphotransferase | ATP + Phosphate + Pyruvate => PPi + AMP + Phosphoenolpyruvate + 2 H+ | d0 | 2.7.9.1 | - | -
(S)-Malate:NADP+ oxidoreductase(oxaloacetate-decarboxylating) | L-Malate + NADP => NADPH + CO2 + Pyruvate | d0 | 1.1.1.40 | - | -
(S)-Malate:NADP+ oxidoreductase(oxaloacetate-decarboxylating) | NADPH + CO2 + Pyruvate => L-Malate + NADP | d0 | 1.1.1.40 | - | -
(S)-Malate:NADP+ oxidoreductase | NADP + L-Malate => NADPH + Oxaloacetate + H+ | d0 | 1.1.1.299, 1.1.1.82 | - | -
(S)-Malate:NADP+ oxidoreductase | NADPH + Oxaloacetate + H+ => NADP + L-Malate | d0 | 1.1.1.299, 1.1.1.82 | - | -

Subsystem: Pyruvate metabolism